MG1363_20190628_active_subnetwork (SystemsBioinformatics/ecmtool): Sugar metabolism
Organism: Lactococcus cremoris subsp. cremoris MG1363
4 reactions and 5 genes.

1. UTP glucose 1 phosphate uridylyltransferase (GALUi), EC 2.7.7.64, 2.7.7.9
   UTP + H + D Glucose 1 phosphate <=> Diphosphate + UDPglucose  (cytosol)
   Genes: galU

2. UDPglucose 4 epimerase (UDPG4E), EC 5.1.3.2
   UDPglucose <=> UDPgalactose  (cytosol)
   Genes: galE

3. ribokinase (RBK), EC 2.7.1.15
   ATP + D_Ribose => alpha D Ribose 5 phosphate + ADP + H  (cytosol)
   Genes: rbsK

4. phosphoribosylpyrophosphate synthetase (PRPPS), EC 2.7.6.1
   alpha D Ribose 5 phosphate + ATP <=> 5 Phospho alpha D ribose 1 diphosphate + H + AMP  (cytosol)
   Genes: prsA or prsB

Genes: prsA, prsB, galE, galU, rbsK